Organism: Prevotella copri
Category: Metabolite Pathway / Metabolic
Propagated by homology from SMP0002072

Description
Thiosulfate sulfurtransferase (also known as rhodanese) can facilitate the transfer of a sulfur atom from sulfur donors to nucleophilic sulfur acceptors, and it has been found in many major phyla (prokaryotic and eukaryotic). The role of thiosulfate sulfurtransferase might be the detoxification of cyanide in both bacteria and mammals, or it might also involve in formation of prosthetic groups in iron-sulfur proteins. In this pathway, thiosulfate and hydrogen cyanide have been catalyzed by thiosulfate sulfurtransferase to form thiocyanate and sulfite. Sulfite is used in later sulfur metabolism.

Pathway: Thiosulfate Disproportionation III (SMP0499708)